Urea cycle in Lactobacillus acidophilus NCFM
Subsystem of AGORA2 Lactobacillus acidophilus NCFM, a genome-scale metabolic model of Lactobacillus acidophilus NCFM, version 2.01. It holds 3 reactions and 3 genes.
Reactions are grouped by the subsystem they have in other AGORA2 strains.

reaction | equation | compartment | EC | gene rule | PMID
Arginase | L-arginine + H2O -> Ornithine + Urea | cytoplasm | 3.5.3.1 | 272621.20.peg.1512 or 272621.20.peg.986 | -
Ornithine Decarboxylase | H+ + Ornithine -> CO2 + Putrescine | cytoplasm | 4.1.1.17 | 272621.20.peg.960 | -
L-Glutamate 5-Semialdehyde Dehydratase (Spontaneous) | L-Glutamate 5-semialdehyde -> 1-Pyrroline-5-carboxylate + H2O + H+ | cytoplasm | - | - | -

Genes: 272621.20.peg.1512, 272621.20.peg.986, 272621.20.peg.960